# Nitrogen cycle - Amycolatopsis sp. FBCC-B4732
KEGG pathway aprt01310
Organism: Amycolatopsis sp. FBCC-B4732 (Prokaryotes > Bacteria > Actinomycetota > Amycolatopsis)
Genes are placed on KEGG's reference pathway by orthology. The organism may not use every step.
Only part of this genome's gene assignments is listed here.
Class: Pathway map

This map is essentially the same as map00910 Nitrogen metabolism, but an emphasis here is how chemical compounds are transformed as a biogeochemical cycle and how different microorganisms are involved in specific transformation processes represented by KEGG module M numbers. They include: nitrogen fixation of converting atmospheric nitrogen to ammonia by diazotrophs, such as Rhizobium and Klebsiella, nitrification or oxidation of ammonia to nitrite and nitrate by denitrifying bacteria, such as Nitrosospira, denitrification or reduction of nitrate ultimately to molecular nitrogen by denitrifying bacteria, such as Pseudomonas, dissimilatory nitrate reduction from nitrate to ammonia by many bacteria including Enterobacteria, and annamox or anaerobic ammonium oxidation for conversion of nitrite and ammonium ion directly to molecular nitrogen by certain Planctomycetota. In the nitrogen cycle, eukaryotes are involved only in the energy-consuming assimilatory nitrate reduction. More details of organism groups responsible for each transformation step can be viewed from Taxonomy mapping.

Dissimilatory nitrate reduction, nitrate => ammonia (module M00530, partly present):
1) Nitrate => Nitrite. Nitrite + Acceptor + H2O <=> Nitrate + Reduced acceptor (R00798, EC 1.7.99.-). Catalysed by assimilatory nitrate reductase electron transfer subunit: MUY14_31215.
2) Nitrite => Ammonia. Ammonia + 3 NAD+ + 2 H2O <=> Nitrite + 3 NADH + 3 H+ (R00787, EC 1.7.1.15). Catalysed by nitrite reductase (NADH) large subunit: nirB (MUY14_31205); nitrite reductase (NADH) small subunit: nirD (MUY14_31200).
